output_orthofinder_from_HS (PaulineGHG/aucomana): pyrimidine deoxyribonucleotides biosynthesis from CTP
Organism: an organism or community that the file does not name
3 reactions and 10 genes.

reaction | equation | compartment | EC | gene rule | PMID
ribonucleoside-diphosphate reductase | CDP + a reduced thioredoxin → dCDP + an oxidized thioredoxin + H2O | cytosol | - | (EC042_2873) or (EC042_2475) or (EC042_2982) or (EC042_2474) or (EC042_2874) | -
thymidylate synthase | a 5,10-methylenetetrahydrofolate + dUMP → dTMP + a 7,8-dihydrofolate | cytosol | - | EC042_3024 | -
flagellar L-ring protein FlgH | ATP + dTMP → ADP + dTDP | cytosol | - | (EC042_1146 and EC042_0271) or (EC042_1168) or (EC042_1112) | -

Genes: EC042_2873, EC042_2475, EC042_2982, EC042_2474, EC042_2874, EC042_1146, EC042_0271, EC042_1168, EC042_1112, EC042_3024